Riboflavin metabolism in Francisella tularensis subsp. novicida (strain U112)
Subsystem of Path2Models BMID000000141517, a genome-scale metabolic model of Francisella tularensis subsp. novicida (strain U112). It holds 12 reactions and 12 genes.
The model assigns no subsystems; reactions are grouped by the KEGG pathway of their KEGG reaction, so a group may be only a fragment of its pathway. Arrows are two-way because the pipeline did not curate directions.

1. ATP:FMN adenylyltransferase, EC 2.7.7.2
   H(+) + ATP + flavin mononucleotide <-> diphosphate(3-) + FAD  (intracellular)
   Genes: FTN_0442 or MetaCyc_GC4M_441_MONOMER
   KEGG R00161

2. GTP 7,8-8,9-dihydrolase (diphosphate-forming), EC 3.5.4.25
   3 H2O + GTP <-> 2 H(+) + diphosphate(3-) + formate + 2,5-diamino-4-hydroxy-6-(5-phosphonatoribosylamino)pyrimidine(3-)  (intracellular)
   Genes: FTN_0112 or MetaCyc_GC4M_112_MONOMER
   KEGG R00425

3. 2,5-Diamino-6-hydroxy-4-(5-phosphoribosylamino)-pyrimidine 2-aminohydrolase, EC 3.5.4.26
   H(+) + H2O + 2,5-diamino-4-hydroxy-6-(5-phosphonatoribosylamino)pyrimidine(3-) <-> NH4(+) + 5-amino-6-(5-phospho-D-ribosylamino)uracil  (intracellular)
   Genes: FTN_0114 or MetaCyc_GC4M_114_MONOMER
   KEGG R03459

4. 5-amino-6-(5-phosphoribitylamino)uracil:NADP+ 1'-oxidoreductase, EC 1.1.1.193
   H(+) + 5-amino-6-(5-phospho-D-ribosylamino)uracil + NADPH <-> 5-amino-6-(5-phospho-D-ribitylamino)uracil + NADP(+)  (intracellular)
   Genes: FTN_0114 or MetaCyc_GC4M_114_MONOMER
   KEGG R03458

5. R07280, EC 3.1.3.-
   5-amino-6-(D-ribitylamino)uracil + phosphate <-> 5-amino-6-(5-phospho-D-ribitylamino)uracil + H2O  (intracellular)
   KEGG R07280

6. FMNH2:NADP+ oxidoreductase, EC 1.5.1.-, 1.5.1.29, 1.5.1.38, 1.5.1.39
   2 H(+) + flavin mononucleotide + NADPH <-> FMNH2 + NADP(+)  (intracellular)
   Genes: MetaCyc_GC4M_470_MONOMER
   KEGG R05706

7. D-ribulose 5-phosphate formate-lyase (L-3,4-dihydroxybutan-2-one 4-phosphate-forming), EC 4.1.99.12
   H(+) + 1-deoxy-L-glycero-tetrulose 4-phosphate + formate <-> D-ribulose 5-phosphate(2-)  (intracellular)
   Genes: FTN_0112 or MetaCyc_GC4M_112_MONOMER
   KEGG R07281

8. riboflavin-5-phosphate phosphohydrolase (acid optimum), EC 3.1.3.-, 3.1.3.2
   H2O + flavin mononucleotide <-> riboflavin + phosphate  (intracellular)
   Genes: FTN_0022
   KEGG R00548

9. ATP:riboflavin 5'-phosphotransferase, EC 2.7.1.26
   H(+) + flavin mononucleotide + ADP <-> riboflavin + ATP  (intracellular)
   Genes: FTN_0442 or MetaCyc_GC4M_441_MONOMER
   KEGG R00549

10. 6,7-Dimethyl-8-(1-D-ribityl)lumazine:6,7-dimethyl-8-(1-D-ribityl)lumazine 2,3-butanediyltransferase, EC 2.5.1.9
   H(+) + riboflavin + 5-amino-6-(D-ribitylamino)uracil <-> H(+) + 2 6,7-dimethyl-8-(1-D-ribityl)lumazine  (intracellular)
   Genes: FTN_0113 or MetaCyc_GC4M_111_MONOMER or MetaCyc_GC4M_113_MONOMER
   KEGG R00066

11. 5-amino-6-(D-ribitylamino)uracil butanedionetransferase, EC 2.5.1.78, 2.5.1.9
   H(+) + 6,7-dimethyl-8-(1-D-ribityl)lumazine + 2 H2O + phosphate <-> H(+) + 1-deoxy-L-glycero-tetrulose 4-phosphate + 5-amino-6-(D-ribitylamino)uracil  (intracellular)
   Genes: FTN_0111 or MetaCyc_GC4M_111_MONOMER
   KEGG R04457

12. CTP:riboflavin 5'-phosphotransferase, EC 2.7.1.161
   H(+) + CDP + flavin mononucleotide <-> riboflavin + CTP(3-)  (intracellular)
   Genes: FTN_0442
   KEGG R08574